One subsystem of 727.972 (emmamglass/Bacterial_Pathogens_GENRE_Database), a genome-scale metabolic model of Haemophilus influenzae: 4 reactions and 11 genes.
The model file names no subsystems; reactions are grouped by the subsystem or pathway that their identifiers have in BiGG, VMH, KEGG or MetaCyc, so a group may be only a fragment of its pathway.
Gene identifiers with a prefix, such as hit:NTHI0734, appear to be sequence matches in KEGG and can belong to other species.

reaction | equation | compartment | EC | gene rule | PMID
ATP:carbamate phosphotransferase | Carbamate + ATP <-> ADP + Carbamoylphosphate | cytosol | 2.7.2.2 | haxi:HAALTHF_04080n or hit:NTHI0734 | -
ammonia:ferricytochrome-c oxidoreductase | 6 Cytochrome c3+ + 2 H2O + NH3 <-> 6 Cytochrome c2+ + 7 H+ + Nitrite | cytosol | 1.7.2.2 | hiz:R2866_1446 or stm:STM4281 or hiq:CGSHiGG_08980 or dmi:Desmer_0802 or cyo:CD187_22175 or prag:EKN56_20175 | -
ammonium-hydroxide:NADP+ oxidoreductase | Nitrite + 3 NADH + 4 H+ -> NH4OH + H2O + 3 NAD | cytosol | 1.7.1.4 | psu:Psesu_0372 | -
nitrite:acceptor oxidoreductase | A + H2O + Nitrite <-> AH2 + Nitrate | cytosol | 1.7.99.4 | hiz:R2866_0229 or hip:CGSHiEE_01265 | -

Genes: haxi:HAALTHF_04080n, hit:NTHI0734, psu:Psesu_0372, hiz:R2866_1446, stm:STM4281, hiq:CGSHiGG_08980, dmi:Desmer_0802, cyo:CD187_22175, prag:EKN56_20175, hiz:R2866_0229, hip:CGSHiEE_01265

Subsystem: Nitrogen metabolism